Generated by homology with MetaCyc database (JunGeng/Microbiota-D3): UDP-N-acetylmuramoyl-pentapeptide biosynthesis II (lysine-containing)
Organism: Lancefieldella rimae ATCC 49626
7 reactions and 8 genes.

1. glutamate racemase (GLUTRACE-RXN), EC 5.1.1.3
   L-glutamate <-> D-glutamate  (system)
   Genes: murI

2. UDP-N-acetylmuramoylalanine--D-glutamate ligase;UDP-N-acetylmuramoyl-L-alaninemdashD-glutamate ligase (UDP-NACMURALA-GLU-LIG-RXN), EC 6.3.2.9
   ATP + UDP-N-acetyl-alpha-D-muramoyl-L-alanine + D-glutamate -> ADP + H+ + phosphate + UDP-N-acetyl-alpha-D-muramoyl-L-alanyl-D-glutamate  (system)
   Genes: murD

3. D-alanine-D-alanine ligase;D-alaninemdashD-alanine ligase;D-alanine--D-alanine ligase;D-alanine:D-alanine ligase (DALADALALIG-RXN), EC 6.3.2.4
   ATP + 2 D-alanine -> ADP + D-alanyl-D-alanine + H+ + phosphate  (system)
   Genes: ATORI0001_RS03270 or ATORI0001_RS04865

4. UDP-N-acetylmuramoyl-tripeptide--D-alanyl-D-alanine ligase (6.3.2.10-RXN), EC 6.3.2.10
   ATP + UDP-N-acetyl-alpha-D-muramoyl-L-alanyl-gamma-D-glutamyl-L-lysine + D-alanyl-D-alanine -> ADP + UDP-N-acetyl-alpha-D-muramoyl-L-alanyl-gamma-D-glutamyl-L-lysyl-D-alanyl-D-alanine + H+ + phosphate  (system)
   Genes: ATORI0001_RS01780

5. UDP-N-acetylglucosamine 1-carboxyvinyltransferase;UDP-N-acetylglucosamine enolpyruvyl transferase (UDPNACETYLGLUCOSAMENOLPYRTRANS-RXN), EC 2.5.1.7
   phosphoenolpyruvate + UDP-N-acetyl-alpha-D-glucosamine -> phosphate + UDP-N-acetyl-alpha-D-glucosamine-enolpyruvate  (system)
   Genes: murA

6. UDP-N-acetylenolpyruvylglucosamine reductase;UDP-N-acetylenolpyruvoylglucosamine reductase (UDPNACETYLMURAMATEDEHYDROG-RXN), EC 1.3.1.98
   NADPH + H+ + UDP-N-acetyl-alpha-D-glucosamine-enolpyruvate -> NADP+ + UDP-N-acetyl-alpha-D-muramate  (system)
   Genes: murB

7. UDP-N-acetylmuramatemdashL-alanine ligase;UDP-N-acetylmuramate--L-alanine ligase;UDP-N-acetylmuramoyl--L-alanine ligase (UDP-NACMUR-ALA-LIG-RXN), EC 6.3.2.8
   ATP + L-alanine + UDP-N-acetyl-alpha-D-muramate -> ADP + UDP-N-acetyl-alpha-D-muramoyl-L-alanine + H+ + phosphate  (system)
   Genes: murC

Genes: murI, ATORI0001_RS03270, ATORI0001_RS04865, ATORI0001_RS01780, murB, murA, murD, murC